Aminosugar metabolism in Enterococcus faecalis str Symbioflor 1
Subsystem of AGORA2 Enterococcus faecalis str Symbioflor 1, a genome-scale metabolic model of Enterococcus faecalis str Symbioflor 1, version 2.01. It holds 16 reactions and 25 genes.

reaction | equation | compartment | EC | gene rule | PMID
N-Acetylglucosamine Kinase | N-acetyl-D-glucosamine + ATP -> N-acetyl-D-glucosamine 6-phosphate(2-) + ADP + proton | cytosol | 2.7.1.59 | - | -
Phosphoacetylglucosamine Mutase | N-acetyl-D-glucosamine 6-phosphate(2-) <-> N-Acetyl-D-glucosamine 1-phosphate | cytosol | 5.4.2.3 | EFS1_RS00655 or WP_002356179.1 | -
UDP-N-Acetylglucosamine Diphosphorylase | N-Acetyl-D-glucosamine 1-phosphate + proton + UTP -> Diphosphate + UDP-N-acetyl-alpha-D-glucosamine(2-) | cytosol | 2.7.7.23 | 1261557.3.57_5_4.peg | -
UDP-N-acetylglucosamine 2-epimerase | UDP-N-acetyl-alpha-D-glucosamine(2-) <-> UDP-N-acetyl-D-mannosamine | cytosol | 5.1.3.14 | EFS1_RS11920 or WP_002393016.1 | -
beta-1,4-N-acetylmannosaminyltransferase | UDP-N-acetyl-D-mannosamine + Undecaprenyl diphospho N-acetyl-glucosamine <-> N-Acetyl-beta-D-mannosaminyl-1,4-N-acetyl-D- glucosaminyldiphosphoundecaprenol + proton + UDP | cytosol | 2.4.1.187 | - | -
UDP-N-acetyl-D-glucosamine 2-epimerase (Hydrolysis) | Water + UDP-N-acetyl-alpha-D-glucosamine(2-) <-> N-acetyl-D-mannosamine + proton + UDP | cytosol | 3.2.1.183, 5.1.3.14, 5.1.3.7 | WP_002393016.1 or EFS1_RS11920 | -
N-acetylneuraminate synthase | N-acetyl-D-mannosamine + Water + Phosphoenolpyruvate -> N-acetylneuraminate + hydrogenphosphate | cytosol | 2.5.1.56, 4.1.3.19 | WP_002388893.1 | -
N-Acetyl-D-Mannosamine Kinase | N-acetyl-D-mannosamine + ATP -> N-acetyl-D-mannosamine 6-phosphate(2-) + ADP + proton | cytosol | 2.7.1.60 | WP_002365792.1 | -
N-Acetylneuraminate 9-Phosphate Pyruvate-Lyase (Pyruvate-Phosphorylating) | N-acetyl-D-mannosamine 6-phosphate(2-) + Water + Phosphoenolpyruvate -> N-Acetylneuraminate 9-phosphate + hydrogenphosphate | cytosol | 2.5.1.57 | WP_002388893.1 | -
N-acetylmannosamine 6-phosphate epimerase | N-acetyl-D-mannosamine 6-phosphate(2-) <-> N-acetyl-D-glucosamine 6-phosphate(2-) | cytosol | 5.1.3.9 | WP_002389655.1 | -
N-Acetylglucosamine-6-Phosphate Deacetylase | N-acetyl-D-glucosamine 6-phosphate(2-) + Water -> Acetate + D-Glucosamine 6-phosphate | cytosol | 3.5.1.25 | WP_002363827.1 or WP_002386286.1 or EFS1_RS05915 or EFS1_RS12715 | -
Glucosamine-6-Phosphate Deaminase | D-Glucosamine 6-phosphate + Water -> D-Fructose 6-phosphate + Ammonium | cytosol | 3.5.99.6 | EFS1_RS01800 or EFS1_RS01875 or WP_002379080.1 | -
Glutamine-Fructose-6-Phosphate Transaminase | D-Fructose 6-phosphate + L-glutamine -> D-Glucosamine 6-phosphate + L-glutamate | cytosol | 2.6.1.16 | 1261557.3.1751.peg or 1261557.3.30.peg | -
UDP-N-Acetylglucosamine 4-Epimerase | UDP-N-acetyl-alpha-D-glucosamine(2-) <-> UDP-N-acetyl-D-galactosamine(2-) | cytosol | 5.1.3.7 | EFS1_RS02585 or EFS1_RS09090 or EFS1_RS04715 or EFS1_RS11510 | -
UDP-N-acetylglucosamine 1-carboxyvinyltransferase (EC 2.5.1.7) | Phosphoenolpyruvate + UDP-N-acetyl-alpha-D-glucosamine(2-) <-> hydrogenphosphate + UDP-N-acetyl-3-O-(1-carboxyvinyl)-D-glucosamine | cytosol | 2.5.1.7 | EFS1_RS05205 or EFS1_RS10665 or WP_002356562.1 or WP_002357969.1 | -
UDPglucosamine 4-epimerase | UDP-glucosamine <-> UDP-galactosamine | cytosol | - | EFS1_RS04715 or EFS1_RS11510 or EFS1_RS09090 or EFS1_RS02585 | -

Genes: EFS1_RS00655, WP_002356179.1, WP_002388893.1, WP_002363827.1, WP_002386286.1, EFS1_RS05915, EFS1_RS12715, WP_002389655.1, WP_002365792.1, EFS1_RS04715, EFS1_RS11510, EFS1_RS09090, EFS1_RS02585, EFS1_RS01800, EFS1_RS01875, WP_002379080.1, 1261557.3.1751.peg, 1261557.3.30.peg, EFS1_RS11920, WP_002393016.1, EFS1_RS05205, EFS1_RS10665, WP_002356562.1, WP_002357969.1, 1261557.3.57_5_4.peg